Pathway: Glycerolipid metabolism - Streptomyces sp. JL1001
KEGG pathway stpj00561
Organism: Streptomyces sp. JL1001 (Prokaryotes > Bacteria > Actinomycetota > Streptomyces)
Projected from a reference pathway through KEGG orthologs, so not all of it need apply to this organism.
Only part of this genome's gene assignments is listed here.
Class: Metabolism > Lipid metabolism

Reactions
* Glycerol => sn-Glycerol 3-phosphate. ATP + Glycerol <=> ADP + sn-Glycerol 3-phosphate (R00847, EC 2.7.1.30). Catalysed by glycerol kinase: glpK (R1Y80_02935), glpK (R1Y80_05885).
* Glycerone => Glycerone phosphate. Phosphoenolpyruvate + Glycerone <=> Pyruvate + Glycerone phosphate (R01012, EC 2.7.1.121). Catalysed by phosphoenolpyruvate---glycerone phosphotransferase subunit DhaK: dhaK (R1Y80_01710).
